A KEGG organism pathway
Organism: Sporosarcina sp. Te-1 (Prokaryotes > Bacteria > Bacilli > Sporosarcina)
Derived from the reference map by orthology, which does not show that the pathway is active here.

## Reactions
  D-Fructose 6-phosphate => D-Fructose 1,6-bisphosphate. ATP + D-Fructose 6-phosphate <=> ADP + D-Fructose 1,6-bisphosphate (R00756, EC 2.7.1.11). Catalysed by 6-phosphofructokinase 1: pfkA (J3U78_00780).
  D-Fructose 1,6-bisphosphate => D-Fructose 6-phosphate. D-Fructose 1,6-bisphosphate + H2O <=> D-Fructose 6-phosphate + Orthophosphate (R00762, EC 3.1.3.11). Catalysed by fructose-1,6-bisphosphatase II: glpX (J3U78_18620).
  D-Fructose 1,6-bisphosphate <=> D-Glyceraldehyde 3-phosphate. D-Fructose 1,6-bisphosphate <=> Glycerone phosphate + D-Glyceraldehyde 3-phosphate (R01068, EC 4.1.2.13). Catalysed by fructose-bisphosphate aldolase, class II: J3U78_18605.
  D-Glyceraldehyde 3-phosphate <=> Glycerone phosphate (R01015, EC 5.3.1.1). Catalysed by triosephosphate isomerase (TIM): J3U78_08600.
  D-Fructose 1-phosphate <=> Glycerone phosphate + D-Glyceraldehyde (R02568, EC 4.1.2.13). Catalysed by fructose-bisphosphate aldolase, class II: J3U78_18605.
  D-Allose 6-phosphate <=> D-Allulose 6-phosphate (R09030, EC 5.3.1.6). Catalysed by ribose 5-phosphate isomerase B: rpiB (J3U78_18690).

Name of this pathway: Fructose and mannose metabolism - Sporosarcina sp. Te-1
KEGG pathway spoo00051
Class: Metabolism > Carbohydrate metabolism
